Integrated stress response (ISR) signaling pathway - Microbacterium sp. PAMC22086
KEGG pathway mipp04156
Organism: Microbacterium sp. PAMC22086 (Prokaryotes > Bacteria > Actinomycetota > Microbacterium)
The steps and any description are KEGG's general ones. This genome's genes are matched to them by orthology.
Only part of this genome's gene assignments is listed here.
Class: Cellular Processes > Cell growth and death

[Genes]
- groL (KY497_07715): chaperonin GroEL [K04077; EC 5.6.1.7]
